KBase model GCF_000255115.2: Exchange and demand reactions
Organism: Desulfosporosinus acidiphilus SJ4
110 reactions.

Boundary reactions, extracellular space, leaves the system: Gly-Gln; L-Serine; Gly-Cys; D-Alanine; Cytosine; D-Mannitol; Sulfoacetate; hexanesulfonate; Gly-Met; Taurine; Spermidine; L-Cysteate; chromate; gly-asp-L; N-Acetyl-D-glucosamine; CELB; Fumarate; Gly-Phe; Ornithine; Thyminose; Isethionate; Thiamin; Sorbitol; Hg2+; Sucrose; Maltose; MOPS; Ala-His; Uracil; Ursin; Cys-Gly; L-Glutamine; Ala-Gln; L-Valine; Cd2+; D-Galacturonate; L-alanylglycine; Ala-Leu; BIOT; GLUM; L-Arabinose; Pb; Allantoin; Arsenate; CO2; Succinate; L-Arginine; Gly-Tyr; Galactose; (R)-3-Hydroxybutanoate; ala-L-asp-L; Gly-Leu; methanesulfonate; ala-L-glu-L; gly-glu-L; met-L-ala-L; Glucuronate; L-Tyrosine; L-Tryptophan; Xylose; L-Leucine; 4-Hydroxy-benzylalcohol; D-Ribose; Arsenite; gly-pro-L; Glycerol; PPi; Putrescine; TRHL; L-Proline; 2-keto-3-deoxygluconate; ethanesulfonate; Glycine; Melibiose; Salicin; L-Isoleucine; Dulcose; D-Mannose; L-Phenylalanine; L-Lactate; XAN; HYXN; D-Serine; butanesulfonate; Formate; ala-L-Thr-L; gly-asn-L; D-Fructose.

Boundary reactions, extracellular space, both ways: Fe2+; Ni2+; Ca2+; O2; H+; Sulfate; Cl-; Mn2+; Molybdate; fe3; K+; Co2+; Phosphate; Cu2+; Zn2+; Mg; D-Glucose; NH3; Na+; H2O.

Boundary reactions, cytosol, leaves the system: Biomass; glycogen(n-1).